One subsystem of AGORA2 Streptococcus thermophilus MN ZLW 002, a genome-scale metabolic model of Streptococcus thermophilus MN ZLW 002, version 2.01: 8 reactions and 13 genes.

- Alanopine + Water + Nicotinamide adenine dinucleotide <-> L-alanine + proton + Nicotinamide adenine dinucleotide - reduced + Pyruvate in the cytosol. 2,2-iminodipropanoate:NAD+ oxidoreductase (L-alanine-forming), encoded by WP_014621437.1.
- beta-Alanopine + Water + Nicotinamide adenine dinucleotide <-> beta-alanine + proton + Nicotinamide adenine dinucleotide - reduced + Pyruvate in the cytosol. N-(D-1-carboxyethyl)-beta-alanine:NAD+ oxidoreductase(beta-alanine-forming), encoded by WP_002950147.1 or Y1U_RS02935.
- Anserine + Water <-> 3-Methylhistidine + beta-alanine in the cytosol. beta-Alanyl-N(pai)-methyl-L-histidine hydrolase, encoded by Y1U_RS03200.
- Water + N-Acetyl-beta-alanine <-> Acetate + beta-alanine in the cytosol. N-Acetyl-beta-alanine amidohydrolase, encoded by Y1U_RS02565 or WP_014608066.1.
- 4-Aminobutanal + Water + Nicotinamide adenine dinucleotide -> 4-Aminobutanoate + 2 proton + Nicotinamide adenine dinucleotide - reduced in the cytosol. Aminobutyraldehyde Dehydrogenase (EC 1.2.1.-, 1.2.1.19, 1.2.1.3), encoded by (WP_014727733.1 or WP_014608758.1 or WP_014622017.1) or (Y1U_RS06225 or WP_014608459.1).
- 4-Aminobutanal + Water + Nicotinamide adenine dinucleotide phosphate <-> 4-Aminobutanoate + 2 proton + Nicotinamide adenine dinucleotide phosphate - reduced in the cytosol. 4-Aminobutyraldehyde:nad[c]+ oxidoreductase (EC 1.2.1.3), encoded by WP_014622017.1 or WP_014727733.1 or WP_014608758.1.
- beta-Alanyl-CoA <-> proton + Ammonium + acryloyl-CoA(4-) in the cytosol. beta-Alanyl-CoA cmmonia-lyase, encoded by argH or Y1U_RS08630.
- beta-Aminopropion aldehyde + Water + Nicotinamide adenine dinucleotide -> beta-alanine + 2 proton + Nicotinamide adenine dinucleotide - reduced in the cytosol. Beta-Aminopropion Aldehyde:NAD+ Oxidoreductase, encoded by WP_014608758.1 or WP_014727733.1 or WP_014622017.1.

Subsystem: Beta-alanine metabolism